One subsystem of EMBL GEMs Atlantibacter hermannii NBRC 105704, a genome-scale metabolic model of Atlantibacter hermannii NBRC 105704: 34 reactions and 34 genes.
The model file names no subsystems; reactions are grouped by the subsystem or pathway that their identifiers have in BiGG, VMH, KEGG or MetaCyc, so a group may be only a fragment of its pathway.

reaction | equation | compartment | EC | gene rule | PMID
Murein D,D-endopeptidase (murein3px4p) (periplasm) | H2O + Two disacharide linked murein units, tripeptide crosslinked tetrapeptide (A2pm->D-ala) (middle of chain) -> Two linked disacharide tetrapeptide and tripeptide murein units (uncrosslinked, middle of chain) | periplasm | - | dacB or pbpG or mepA | -
Murein lytic transglycosylase (murein4p3p) (periplasm) | Two linked disacharide tetrapeptide and tripeptide murein units (uncrosslinked, middle of chain) -> N-Acetyl-D-glucosamine(anhydrous)N-Acetylmuramyl-tripeptide + N-Acetyl-D-glucosamine(anhydrous)N-Acetylmuramyl-tetrapeptide | periplasm | - | sltY or mltA or mltB or mltF or mltD or emtA or I6G45_RS11660 or mltC | -
N-Acetyl-D-glucosamine(anhydrous)N-Acetylmuramyl-tripeptide amidase (periplasm) | N-Acetyl-D-glucosamine(anhydrous)N-Acetylmuramyl-tripeptide + H2O -> L-alanine-D-glutamate-meso-2,6-diaminoheptanedioate + N-Acetyl-D-glucosamine(anhydrous)N-Acetylmuramic acid | periplasm | - | amiB or amiC or amiA | -
Tripeptide (LalaDgluMdap) transport via ABC system (periplasm) | ATP [cytosol] + H2O [cytosol] + L-alanine-D-glutamate-meso-2,6-diaminoheptanedioate [periplasm] -> L-alanine-D-glutamate-meso-2,6-diaminoheptanedioate [cytosol] + ADP [cytosol] + H+ [cytosol] + Phosphate [cytosol] | several | - | oppB and oppC and I6G45_RS07785 and oppF and I6G45_RS08140 | -
L-alanyl-gamma-D-glutamyl-meso-diaminopimelate hydrolase | L-alanine-D-glutamate-meso-2,6-diaminoheptanedioate + H2O -> Meso-2,6-Diaminoheptanedioate + L-alanine-D-glutamate | cytosol | - | mpaA | -
L-alanyl-gamma-glutamate epimerase | L-alanine-D-glutamate <-> L-alanine-L-glutamate | cytosol | 5.1.1.20 | ycjG | -
L-alanyl-gamma-L-glutamate peptidase | L-alanine-L-glutamate + H2O -> L-Alanine + L-Glutamate | cytosol | 3.4.13.18 | pepD | -
UDP-N-acetylmuramate:L-alanyl-gamma-D-glutamyl-meso-diaminopimelate ligase | L-alanine-D-glutamate-meso-2,6-diaminoheptanedioate + ATP + UDP-N-acetylmuramate -> ADP + H+ + Phosphate + UDP-N-acetylmuramoyl-L-alanyl-D-gamma-glutamyl-meso-2,6-diaminopimelate | cytosol | - | mpl | -
GlcNAc-anhMurNAc transport in via proton symport (periplasm) | N-Acetyl-D-glucosamine(anhydrous)N-Acetylmuramic acid [periplasm] + H+ [periplasm] -> N-Acetyl-D-glucosamine(anhydrous)N-Acetylmuramic acid [cytosol] + H+ [cytosol] | several | - | ampG | -
N-Acetyl-D-glucosamine(anhydrous)N-Acetylmuramyl beta -1,4-N-acetylglucosaminidase | N-Acetyl-D-glucosamine(anhydrous)N-Acetylmuramic acid + H2O -> N-Acetyl-D-glucosamine + 1,6-anhydrous-N-Acetylmuramate | cytosol | - | nagZ | -
N-acetylglucosamine kinase | N-Acetyl-D-glucosamine + ATP -> N-Acetyl-D-glucosamine 6-phosphate + ADP + H+ | cytosol | 2.7.1.59 | nagK | -
1,6-anhydrous-N-Acetylmuramate kinase | 1,6-anhydrous-N-Acetylmuramate + ATP + H2O -> N-acetylmuramate 6-phosphate + ADP + H+ | cytosol | - | anmK | -
GlcNAc-anhMurNAc tripeptide transport in via proton symport (periplasm) | N-Acetyl-D-glucosamine(anhydrous)N-Acetylmuramyl-tripeptide [periplasm] + H+ [periplasm] -> N-Acetyl-D-glucosamine(anhydrous)N-Acetylmuramyl-tripeptide [cytosol] + H+ [cytosol] | several | - | ampG | -
N-Acetyl-D-glucosamine(anhydrous)N-Acetylmuramyl-tripeptide amidase | N-Acetyl-D-glucosamine(anhydrous)N-Acetylmuramyl-tripeptide + H2O -> L-alanine-D-glutamate-meso-2,6-diaminoheptanedioate + N-Acetyl-D-glucosamine(anhydrous)N-Acetylmuramic acid | cytosol | - | ampD | -
N-Acetyl-D-glucosamine(anhydrous)N-Acetylmuramyl-tripeptide beta -1,4-N-acetylglucosaminidase | N-Acetyl-D-glucosamine(anhydrous)N-Acetylmuramyl-tripeptide + H2O -> N-Acetyl-D-glucosamine + 1,6-anhydrous-N-Acetylmuramyl-tripeptide | cytosol | - | nagZ | -
Anhydrous-N-Acetylmuramyl-tripeptide amidase | 1,6-anhydrous-N-Acetylmuramyl-tripeptide + H2O -> L-alanine-D-glutamate-meso-2,6-diaminoheptanedioate + 1,6-anhydrous-N-Acetylmuramate | cytosol | - | ampD | -
N-Acetyl-D-glucosamine(anhydrous)N-Acetylmuramyl-tetrapeptide amidase (periplasm) | N-Acetyl-D-glucosamine(anhydrous)N-Acetylmuramyl-tetrapeptide + H2O -> L-alanine-D-glutamate-meso-2,6-diaminoheptanedioate-D-alanine + N-Acetyl-D-glucosamine(anhydrous)N-Acetylmuramic acid | periplasm | - | amiB or amiC or amiA | -
Tetrapeptide (LalaDgluMdapDala) transport via ABC system (periplasm) | ATP [cytosol] + H2O [cytosol] + L-alanine-D-glutamate-meso-2,6-diaminoheptanedioate-D-alanine [periplasm] -> L-alanine-D-glutamate-meso-2,6-diaminoheptanedioate-D-alanine [cytosol] + ADP [cytosol] + H+ [cytosol] + Phosphate [cytosol] | several | - | oppA and oppB and oppC and I6G45_RS07785 and oppF | -
Tetrapeptide L,D-carboxypeptidase | L-alanine-D-glutamate-meso-2,6-diaminoheptanedioate-D-alanine + H2O -> L-alanine-D-glutamate-meso-2,6-diaminoheptanedioate + D-Alanine | cytosol | - | ldcA | -
UDP-N-acetylmuramate:L-alanyl-gamma-D-glutamyl-meso-diaminopimelate-D-alanine ligase | L-alanine-D-glutamate-meso-2,6-diaminoheptanedioate-D-alanine + ATP + UDP-N-acetylmuramate -> ADP + H+ + Phosphate + UDP-N-acetylmuramoyl-L-alanyl-D-gamma-glutamyl-meso-2,6-diaminopimelate-D-alanine | cytosol | - | mpl | -
UDP-N-acetylmuramoyl-L-alanyl-D-gamma-glutamyl-meso-2,6-diaminopimelate-D-alanine L,D-carboxypeptidase | H2O + UDP-N-acetylmuramoyl-L-alanyl-D-gamma-glutamyl-meso-2,6-diaminopimelate-D-alanine -> D-Alanine + UDP-N-acetylmuramoyl-L-alanyl-D-gamma-glutamyl-meso-2,6-diaminopimelate | cytosol | - | ldcA | -
GlcNAc-anhMurNAc tetrapeptide transport in via proton symport (periplasm) | N-Acetyl-D-glucosamine(anhydrous)N-Acetylmuramyl-tetrapeptide [periplasm] + H+ [periplasm] -> N-Acetyl-D-glucosamine(anhydrous)N-Acetylmuramyl-tetrapeptide [cytosol] + H+ [cytosol] | several | - | ampG | -
N-Acetyl-D-glucosamine(anhydrous)N-Acetylmuramyl-tetrapeptide amidase | N-Acetyl-D-glucosamine(anhydrous)N-Acetylmuramyl-tetrapeptide + H2O -> L-alanine-D-glutamate-meso-2,6-diaminoheptanedioate-D-alanine + N-Acetyl-D-glucosamine(anhydrous)N-Acetylmuramic acid | cytosol | - | ampD | -
N-Acetyl-D-glucosamine(anhydrous)N-Acetylmuramyl-tetrapeptide L,D-carboxypeptidase | N-Acetyl-D-glucosamine(anhydrous)N-Acetylmuramyl-tetrapeptide + H2O -> D-Alanine + N-Acetyl-D-glucosamine(anhydrous)N-Acetylmuramyl-tripeptide | cytosol | - | ldcA | -
N-Acetyl-D-glucosamine(anhydrous)N-Acetylmuramyl-tetrapeptide beta -1,4-N-acetylglucosaminidase | N-Acetyl-D-glucosamine(anhydrous)N-Acetylmuramyl-tetrapeptide + H2O -> N-Acetyl-D-glucosamine + 1,6-anhydrous-N-Acetylmuramyl-tetrapeptide | cytosol | - | nagZ | -
Anhydrous-N-Acetylmuramyl-tetrapeptide amidase | 1,6-anhydrous-N-Acetylmuramyl-tetrapeptide + H2O -> L-alanine-D-glutamate-meso-2,6-diaminoheptanedioate-D-alanine + 1,6-anhydrous-N-Acetylmuramate | cytosol | - | ampD | -
Anhydrous-N-Acetylmuramyl-tetrapeptide L,D-carboxypeptidase | 1,6-anhydrous-N-Acetylmuramyl-tetrapeptide + H2O -> D-Alanine + 1,6-anhydrous-N-Acetylmuramyl-tripeptide | cytosol | - | ldcA | -
Murein D,D-endopeptidase (murein5px4p) (periplasm) | H2O + Two disacharide linked murein units, pentapeptide crosslinked tetrapeptide (A2pm->D-ala) (middle of chain) -> Two linked disacharide pentapeptide and tetrapeptide murein units (uncrosslinked, middle of chain) | periplasm | - | dacB or pbpG or mepA | -
Murein D,D-endopeptidase (murein4px4px4p) (periplasm) | H2O + Three disacharide linked murein units (tetrapeptide crosslinked tetrapeptide (A2pm->D-ala) & tetrapeptide corsslinked tetrapeptide (A2pm->D-ala)) (middle of chain) -> Three disacharide linked murein units (tetrapeptide crosslinked tetrapeptide (A2pm->D-ala), one uncrosslinked tetrapaptide) (middle of chain) | periplasm | - | dacB or pbpG or mepA | -
Murein lytic transglycosylase (murein4px4p4p) (periplasm) | Three disacharide linked murein units (tetrapeptide crosslinked tetrapeptide (A2pm->D-ala), one uncrosslinked tetrapaptide) (middle of chain) -> N-Acetyl-D-glucosamine(anhydrous)N-Acetylmuramyl-tetrapeptide + Two disacharide linked murein units, tetrapeptide corsslinked tetrapeptide (A2pm->D-ala) (middle of chain) | periplasm | - | sltY or mltA or mltB or mltF or mltD or emtA or I6G45_RS11660 or mltC | -
Murein D,D-endopeptidase (murein4px4p) (periplasm) | H2O + Two disacharide linked murein units, tetrapeptide corsslinked tetrapeptide (A2pm->D-ala) (middle of chain) -> Two linked disacharide tetrapeptide murein units (uncrosslinked, middle of chain) | periplasm | - | dacB or pbpG or mepA | -
Murein lytic transglycosylase (murein4p4p) (periplasm) | Two linked disacharide tetrapeptide murein units (uncrosslinked, middle of chain) -> 2 N-Acetyl-D-glucosamine(anhydrous)N-Acetylmuramyl-tetrapeptide | periplasm | - | sltY or mltA or mltB or mltF or mltD or emtA or I6G45_RS11660 or mltC | -
Murein L,D-endopeptidase (murein5px3p) (periplasm) | H2O + Two disacharide linked murein units, pentapeptide corsslinked tripeptide (A2pm->A2pm) (middle of chain) -> Two linked disacharide pentapeptide and tripeptide murein units (uncrosslinked, middle of chain) | periplasm | - | sppA or envC or mepM or bepA | -
Murein lytic transglycosylase (murein3p3p) (periplasm) | Two linked disacharide tripeptide murein units (uncrosslinked, middle of chain) -> 2 N-Acetyl-D-glucosamine(anhydrous)N-Acetylmuramyl-tripeptide | periplasm | - | sltY or mltA or mltB or mltF or mltD or emtA or I6G45_RS11660 or mltC | -

Subsystem: Murein Recycling